AGORA2 Helicobacter pylori Hp H 30: Aminosugar metabolism
Organism: Helicobacter pylori Hp H 30
8 reactions and 11 genes.
Reactions are grouped by the subsystem they have in other AGORA2 strains.

1. Phosphoacetylglucosamine Mutase, EC 5.4.2.3
   N-acetyl-D-glucosamine 6-phosphate(2-) <-> N-Acetyl-D-glucosamine 1-phosphate  (cytoplasm)
   Genes: AYS27_RS06110 or WP_001172156.1

2. UDP-N-Acetylglucosamine Diphosphorylase, EC 2.7.7.23
   N-Acetyl-D-glucosamine 1-phosphate + H+ + UTP -> Diphosphate + UDP-N-acetyl-alpha-D-glucosamine(2-)  (cytoplasm)
   Genes: 992043.3.846_5_4.peg

3. UDP-N-Acetylglucosamine 4-Epimerase, EC 5.1.3.7
   UDP-N-acetyl-alpha-D-glucosamine(2-) <-> UDP-N-acetyl-D-galactosamine(2-)  (cytoplasm)
   Genes: AYS27_RS02655 or WP_001196160.1

4. UDP-N-acetylglucosamine acyltransferase, EC 2.3.1.129
   (R)-3-Hydroxytetradecanoyl-[acyl-carrier protein] + UDP-N-acetyl-alpha-D-glucosamine(2-) <-> acyl carrier protein + UDP-3-O-(3-hydroxytetradecanoyl)-N-acetylglucosamine  (cytoplasm)
   Genes: WP_000034121.1 or AYS27_RS00075

5. UDP-N-acetylglucosamine 1-carboxyvinyltransferase (EC 2.5.1.7)
   Phosphoenolpyruvate + UDP-N-acetyl-alpha-D-glucosamine(2-) <-> phosphate + UDP-N-acetyl-3-O-(1-carboxyvinyl)-D-glucosamine  (cytoplasm)
   Genes: WP_000346444.1 or AYS27_RS03885

6. CMP Sialic Acid Synthase, EC 2.7.7.43
   N-acetylneuraminate + CTP -> CMP-N-acetyl-beta-neuraminate(2-) + Diphosphate  (cytoplasm)
   Genes: AYS27_RS01970

7. UDPglucosamine 4-epimerase
   UDP-glucosamine <-> UDP-galactosamine  (cytoplasm)
   Genes: WP_001196160.1 or AYS27_RS02655

8. Glutamine-Fructose-6-Phosphate Transaminase, EC 2.6.1.16
   D-Fructose 6-phosphate + L-glutamine -> D-Glucosamine 6-phosphate + L-glutamate  (cytoplasm)
   Genes: 992043.3.1600.peg